One subsystem of OptFlux repository model iJO1366, a genome-scale metabolic model of Escherichia coli str. K-12 substr. MG1655: 10 reactions and 9 genes.

- ATP + alpha-D-Ribose 5-phosphate <-> AMP + H+ + 5-Phospho-alpha-D-ribose 1-diphosphate in the cytoplasm. phosphoribosylpyrophosphate synthetase (EC 2.7.6.1), encoded by prs.
- ATP + 5-Phospho-alpha-D-ribose 1-diphosphate -> Diphosphate + 1-(5-Phosphoribosyl)-ATP in the cytoplasm. ATP phosphoribosyltransferase (EC 2.4.2.17), encoded by hisG.
- H2O + 1-(5-Phosphoribosyl)-ATP -> H+ + Diphosphate + 1-(5-Phosphoribosyl)-AMP in the cytoplasm. phosphoribosyl-ATP pyrophosphatase (EC 3.6.1.31), encoded by hisI.
- H2O + 1-(5-Phosphoribosyl)-AMP -> 1-(5-Phosphoribosyl)-5-[(5-phosphoribosylamino)methylideneamino]imidazole-4-carboxamide in the cytoplasm. phosphoribosyl-AMP cyclohydrolase (EC 3.5.4.19), encoded by hisI.
- 1-(5-Phosphoribosyl)-5-[(5-phosphoribosylamino)methylideneamino]imidazole-4-carboxamide <-> 5-[(5-phospho-1-deoxyribulos-1-ylamino)methylideneamino]-1-(5-phosphoribosyl)imidazole-4-carboxamide in the cytoplasm. 1-(5-phosphoribosyl)-5-[(5-phosphoribosylamino)methylideneamino)imidazole-4-carboxamide isomerase (EC 5.3.1.16), encoded by hisA.
- L-Glutamine + 5-[(5-phospho-1-deoxyribulos-1-ylamino)methylideneamino]-1-(5-phosphoribosyl)imidazole-4-carboxamide -> 5-Amino-1-(5-Phospho-D-ribosyl)imidazole-4-carboxamide + D-erythro-1-(Imidazol-4-yl)glycerol 3-phosphate + L-Glutamate + H+ in the cytoplasm. Imidazole-glycerol-3-phosphate synthase (EC 2.4.2.-, 4.1.3.-, 4.3.2.), encoded by hisH and hisF.
- D-erythro-1-(Imidazol-4-yl)glycerol 3-phosphate -> H2O + 3-(Imidazol-4-yl)-2-oxopropyl phosphate in the cytoplasm. imidazoleglycerol-phosphate dehydratase (EC 4.2.1.19), encoded by hisB.
- L-Glutamate + 3-(Imidazol-4-yl)-2-oxopropyl phosphate -> 2-Oxoglutarate + L-Histidinol phosphate in the cytoplasm. histidinol-phosphate transaminase (EC 2.6.1.9), encoded by hisC.
- H2O + L-Histidinol phosphate -> L-Histidinol + Phosphate in the cytoplasm. histidinol-phosphatase (EC 3.1.3.15), encoded by hisB.
- H2O + L-Histidinol + 2 Nicotinamide adenine dinucleotide -> 3 H+ + L-Histidine + 2 Nicotinamide adenine dinucleotide - reduced in the cytoplasm. histidinol dehydrogenase (EC 1.1.1.23), encoded by hisD.

Genes: hisG, hisD, hisB, hisC, hisH, hisF, hisI, hisA, prs

Subsystem: Histidine Metabolism